A KEGG organism pathway
Organism: Lactiplantibacillus plantarum ST-III (Prokaryotes > Bacteria > Bacilli > Lactiplantibacillus)
The steps and any description are KEGG's general ones. This genome's genes are matched to them by orthology.

Interactions and regulation (reference wiring, genes placed by orthology)
Orthophosphate is linked to hpk3 (relation type not given).
hpk3 activates rrp3 by phosphorylation.
Potassium cation activates kdpD.
kdpD activates kdpE by phosphorylation.
kdpE induces expression of kdpA, kdpB and kdpC.
hpk6 activates rrp6 by phosphorylation.
hpk1 activates rrp1 by phosphorylation.
hpk5 activates rrp5 by phosphorylation.
plnB/pltK/agrC activates plnC group (plnC, plnD, pltR, rrp8, rrp10, agrA) by phosphorylation.
hpk12 activates rrp12 by phosphorylation.

Genes
hpk3 (LPST_C0569): histidine protein kinase; sensor protein [K07636; EC 2.7.13.3]
rrp3 (LPST_C0568): response regulator [K07658]
pstF (LPST_C0560): phosphate ABC transporter, substrate binding protein [K02040]
pstE (LPST_C0570): phosphate ABC superfamily ATP binding cassette transporter, binding protein [K02040]
htrA (LPST_C0035): serine protease HtrA [K04771; EC 3.4.21.107]
kdpD (LPST_P0006): sensor histidine kinase(KdpD) [K07646; EC 2.7.13.3]
kdpE (LPST_P0005): Kdp operon transcriptional regulatory protein(KdpE) [K07667]
kdpA (LPST_P0009): Potassium-transporting ATPase subunit A(KdpA) [K01546]
kdpB (LPST_P0008): potassium-transporting ATPase subunit B(KdpB) [K01547; EC 7.2.2.6]
kdpC (LPST_P0007): potassium-transporting ATPase subunit C(KdpC) [K01548]
hpk1 (LPST_C0031): histidine protein kinase; sensor protein [K07652; EC 2.7.13.3]
rrp1 (LPST_C0030): response regulator [K07668]
dnaA (LPST_C0001): chromosomal replication initiation protein DnaA [K02313]
dltA (LPST_C1613): D-alanine--D-alanyl carrier protein ligase [K03367; EC 6.1.1.13]
dltB (LPST_C1612): D-alanyl transfer protein DltB [K03739]
dltC2 (LPST_C1127): D-alanine--poly(phosphoribitol) ligase subunit 2 [K14188; EC 6.1.1.13]
dltC1 (LPST_C1611): D-alanine--poly(phosphoribitol) ligase subunit 2 [K14188; EC 6.1.1.13]
dltD (LPST_C1610): D-alanyl transfer protein DltD [K03740]
LPST_C0524: Lysyl-tRNA synthetase (class II) [K14205; EC 2.3.2.3]
aad (LPST_C0597): D-alanyl-D-alanine dipeptidase [K08641; EC 3.4.13.22]
dacB (LPST_C0811): serine-type D-Ala-D-Ala carboxypeptidase [K07260; EC 3.4.17.14]
hpk5 (LPST_C1219): histidine protein kinase; sensor protein [K18940; EC 2.7.13.3]
rrp5 (LPST_C1218): response regulator [K18941]
citC (LPST_C0886): citrate lyase [K01910; EC 6.2.1.22]
citD (LPST_C0887): citrate lyase subunit gamma [K01646]
citE (LPST_C0888): citryl-CoA lyase [K01644; EC 4.1.3.34]
citF (LPST_C0889): citrate (pro-3S)-lyase [K01643; EC 2.8.3.10]
citX (LPST_C0893): apo-citrate lyase phosphoribosyl-ft dephospho-CoA transferase [K05964; EC 2.7.7.61]
citG (LPST_C0877): triphosphoribosyl-dephospho-CoA synthase [K05966; EC 2.4.2.52]
mae (LPST_C0885): malic enzyme, NAD-dependent [K00027; EC 1.1.1.38]
lrgA (LPST_C2681): effector of murein hydrolase (putative) [K05338]
lrgB (LPST_C2682): effector of murein hydrolase (putative) [K05339]
agrB (LPST_C2927): accessory gene regulator protein B [K07813]
plnB (LPST_C0345): histidine protein kinase PlnB; sensor protein [K07706; EC 2.7.13.3]
pltK (LPST_C1088): histidine protein kinase; sensor protein [K07706; EC 2.7.13.3]
agrC (LPST_C2926): accessory gene regulator protein C [K07706; EC 2.7.13.3]
plnC (LPST_C0346): response regulator PlnC, activator [K07707]
plnD (LPST_C0347): response regulator PlnD, repressor [K07707]
pltR (LPST_C1089): response regulator [K07707]
rrp8 (LPST_C2191): response regulator [K07707]
rrp10 (LPST_C2538): response regulator [K07707]
agrA (LPST_C2925): response regulator; accesory gene regulator protein A [K07707]
hpk6 (LPST_C1565): histidine protein kinase; sensor protein [K07778; EC 2.7.13.3]
rrp6 (LPST_C1564): response regulator [K07693]
glnA (LPST_C1250): glutamate--ammonia ligase [K01915; EC 6.3.1.2]
rpoN (LPST_C0612): RNA polymerase factor sigma-54 [K03092]
hpk12 (LPST_C2970): histidine protein kinase; sensor protein [K07718; EC 2.7.13.3]
rrp12 (LPST_C2969): response regulator [K07720]
cydA (LPST_C0903): cytochrome D ubiquinol oxidase, subunit I [K00425; EC 7.1.1.7]
cydB (LPST_C0904): cytochrome D ubiquinol oxidase, subunit II [K00426; EC 7.1.1.7]
LPST_C0943: UDP-N-acetylglucosamine 2-epimerase [K01791; EC 5.1.3.14]

The pathway described above: Two-component system - Lactiplantibacillus plantarum ST-III
KEGG pathway lps02020
Class: Environmental Information Processing > Signal transduction
